Phenylalanine, tyrosine and tryptophan biosynthesis in Eshraghiella crossota
Subsystem of 45851.0 (lanl/friendlyNets), a genome-scale metabolic model of Eshraghiella crossota. It holds 18 reactions and 18 genes.
The model file names no subsystems; reactions are grouped by the subsystem or pathway that their identifiers have in BiGG, VMH, KEGG or MetaCyc, so a group may be only a fragment of its pathway.

1. ATP:shikimate 3-phosphotransferase (rxn01739_c0), EC 2.7.1.71
   Shikimate + ATP -> 3-phosphoshikimate + ADP + H+  (cytosol)
   Genes: NQ527_RS05920 or NQ527_RS00680

2. Phosphoenolpyruvate:3-phosphoshikimate 5-O-(1-carboxyvinyl)-transferase (rxn02476_c0), EC 2.5.1.19
   Phosphoenolpyruvate + 3-phosphoshikimate <-> Phosphate + 5-O--1-Carboxyvinyl-3-phosphoshikimate  (cytosol)
   Genes: aroA

3. 5-O-(1-Carboxyvinyl)-3-phosphoshikimate phosphate-lyase (chorismate-forming) (rxn01255_c0), EC 4.2.3.5
   5-O--1-Carboxyvinyl-3-phosphoshikimate -> Phosphate + Chorismate  (cytosol)
   Genes: aroC

4. Chorismate pyruvate-lyase (amino-accepting) (rxn00727_c0), EC 4.1.3.27
   L-Glutamine + Chorismate -> Anthranilate + Pyruvate + L-Glutamate + H+  (cytosol)
   Genes: trpE and NQ527_RS10110

5. N-(5-Phospho-D-ribosyl)anthranilate:pyrophosphate phosphoribosyl-transferase (rxn00791_c0), EC 2.4.2.18
   Anthranilate + PRPP -> PPi + H+ + N-5-phosphoribosyl-anthranilate  (cytosol)
   Genes: trpD

6. N-(5-Phospho-beta-D-ribosyl)anthranilate ketol-isomerase (rxn02508_c0), EC 5.3.1.24
   N-5-phosphoribosyl-anthranilate <-> 1-(2-carboxyphenylamino)-1-deoxyribulose 5-phosphate  (cytosol)
   Genes: NQ527_RS10095

7. 1-(2-Carboxyphenylamino)-1-deoxy-D-ribulose-5-phosphate carboxy-lyase(cyclizing) (rxn02507_c0), EC 4.1.1.48
   H+ + 1-(2-carboxyphenylamino)-1-deoxyribulose 5-phosphate -> H2O + CO2 + Indoleglycerol phosphate  (cytosol)
   Genes: trpC

8. (1S,2R)-1-C-(indol-3-yl)glycerol 3-phosphate D-glyceraldehyde-3-phosphate-lyase (rxn01682_c0), EC 4.1.2.8, 4.2.1.20
   Indoleglycerol phosphate <-> Glyceraldehyde3-phosphate + indol  (cytosol)
   Genes: trpB and trpA

9. L-serine hydro-lyase (adding indole; L-tryptophan-forming) (rxn00474_c0), EC 4.2.1.122, 4.2.1.20
   L-Serine + indol -> L-Tryptophan + H2O  (cytosol)
   Genes: trpB and trpA

10. Chorismate pyruvatemutase (rxn01256_c0), EC 5.4.99.5
   Chorismate -> Prephenate  (cytosol)
   Genes: pheA or pheA

11. Prephenate:NAD+ oxidoreductase(decarboxylating) (rxn01268_c0), EC 1.3.1.12
   Prephenate + NAD -> p-hydroxyphenylpyruvate + NADH + CO2  (cytosol)
   Genes: aroA or NQ527_RS05695

12. Prephenate:NADP+ oxidoreductase(decarboxylating) (rxn01269_c0), EC 1.3.1.13
   NADP + Prephenate -> NADPH + CO2 + p-hydroxyphenylpyruvate  (cytosol)
   Genes: NQ527_RS05695

13. prephenate hydro-lyase (decarboxylating; phenylpyruvate-forming) (rxn01000_c0), EC 4.2.1.51, 4.2.1.91
   H+ + Prephenate -> Phenylpyruvate + H2O + CO2  (cytosol)
   Genes: pheA or pheA

14. chorismate pyruvate-lyase (amino-accepting; anthranilate-forming) (rxn00726_c0), EC 4.1.3.27
   NH3 + Chorismate -> H2O + Pyruvate + H+ + Anthranilate  (cytosol)
   Genes: trpE and NQ527_RS10110

15. Shikimate:NADP+ 3-oxidoreductase (rxn01740_c0), EC 1.1.1.25, 1.1.1.282
   NADP + Shikimate <-> 3-Dehydroshikimate + NADPH + H+  (cytosol)
   Genes: aroE

16. Phosphoenolpyruvate:D-erythrose-4-phosphate C-(1-carboxyvinyl)transferase (phosphate hydrolysing, 2-carboxy-2-oxoethyl-forming) (rxn01332_c0), EC 2.5.1.54, 4.1.2.15
   H2O + Phosphoenolpyruvate + D-Erythrose4-phosphate -> Phosphate + DAHP  (cytosol)
   Genes: NQ527_RS07175 or WP_259848075.1

17. 2-Dehydro-3-deoxy-D-arabino-heptonate 7-phosphate phosphate-lyase (cyclyzing) (rxn02212_c0), EC 4.2.3.4
   DAHP -> 5-Dehydroquinate + Phosphate  (cytosol)
   Genes: aroB

18. 3-Dehydroquinate hydro-lyase (rxn02213_c0), EC 4.2.1.10
   5-Dehydroquinate -> H2O + 3-Dehydroshikimate  (cytosol)
   Genes: aroQ

Genes: trpB, trpA, NQ527_RS05920, NQ527_RS00680, aroA, NQ527_RS05695, aroB, trpE, NQ527_RS10110, pheA, aroE, aroC, NQ527_RS10095, trpD, aroQ, NQ527_RS07175, WP_259848075.1, trpC